The Consensus Genome-Scale Metabolic Model of Yeast (hongzhonglu/digital_cell_course): Transport [c, n]
Organism: Saccharomyces cerevisiae S288C
49 reactions.

1. 1D-myo-inositol 1,3,4,5,6-pentakisphosphate diffusion
   myo-inositol 1,3,4,5,6-pentakisphosphate [cytoplasm] <-> myo-inositol 1,3,4,5,6-pentakisphosphate [nucleus]

2. 2-oxoglutarate transport
   2-oxoglutarate [cytoplasm] <-> 2-oxoglutarate [nucleus]

3. acetate transport
   acetate [cytoplasm] <-> acetate [nucleus]

4. acetyl-CoA transport
   acetyl-CoA [cytoplasm] <-> acetyl-CoA [nucleus]

5. ADP transport
   ADP [cytoplasm] <-> ADP [nucleus]

6. AMP transport
   AMP [nucleus] <-> AMP [cytoplasm]

7. ATP diffusion
   ATP [cytoplasm] <-> ATP [nucleus]

8. bicarbonate transport
   bicarbonate [cytoplasm] <-> bicarbonate [nucleus]

9. CDP transport
   CDP [cytoplasm] <-> CDP [nucleus]

10. CO2 transport
   CO2 [nucleus] <-> CO2 [cytoplasm]

11. coenzyme A transport
   CoA [cytoplasm] <-> CoA [nucleus]

12. dADP transport
   dADP [cytoplasm] <-> dADP [nucleus]

13. dCDP transport
   dCDP [cytoplasm] <-> dCDP [nucleus]

14. deamino-NAD+ diffusion
   deamido-NAD(+) [cytoplasm] <-> deamido-NAD(+) [nucleus]

15. dGDP transport
   dGDP [cytoplasm] <-> dGDP [nucleus]

16. dUDP diffusion
   dUDP [cytoplasm] <-> dUDP [nucleus]

17. dUMP transport
   dUMP [cytoplasm] <-> dUMP [nucleus]

18. GDP transport
   GDP [cytoplasm] <-> GDP [nucleus]

19. H+ diffusion
   H+ [cytoplasm] <-> H+ [nucleus]

20. hydrogen peroxide transport
   hydrogen peroxide [cytoplasm] <-> hydrogen peroxide [nucleus]

21. inositol hexakisphosphate transport
   myo-inositol hexakisphosphate [cytoplasm] <-> myo-inositol hexakisphosphate [nucleus]

22. L-glutamate transport
   L-glutamate [cytoplasm] <-> L-glutamate [nucleus]

23. L-glutamine transport
   L-glutamine [cytoplasm] <-> L-glutamine [nucleus]

24. nicotinamide diffusion
   nicotinamide [cytoplasm] <-> nicotinamide [nucleus]

25. NMN transport
   NMN [cytoplasm] <-> NMN [nucleus]

26. UMP transport
   UMP [cytoplasm] <-> UMP [nucleus]

27. water diffusion
   H2O [cytoplasm] <-> H2O [nucleus]

28. 1-phosphatidyl-1D-myo-inositol 4,5-bisphosphate (1-16:0, 2-16:1) transport, nucleus-cytoplasm
   1-phosphatidyl-1D-myo-inositol 4,5-bisphosphate (1-16:0, 2-16:1) [nucleus] <-> 1-phosphatidyl-1D-myo-inositol 4,5-bisphosphate (1-16:0, 2-16:1) [cytoplasm]

29. 1-phosphatidyl-1D-myo-inositol 4,5-bisphosphate (1-16:1, 2-16:1) transport, nucleus-cytoplasm
   1-phosphatidyl-1D-myo-inositol 4,5-bisphosphate (1-16:1, 2-16:1) [nucleus] <-> 1-phosphatidyl-1D-myo-inositol 4,5-bisphosphate (1-16:1, 2-16:1) [cytoplasm]

30. 1-phosphatidyl-1D-myo-inositol 4,5-bisphosphate (1-18:0, 2-16:1) transport, nucleus-cytoplasm
   1-phosphatidyl-1D-myo-inositol 4,5-bisphosphate (1-18:0, 2-16:1) [nucleus] <-> 1-phosphatidyl-1D-myo-inositol 4,5-bisphosphate (1-18:0, 2-16:1) [cytoplasm]

31. 1-phosphatidyl-1D-myo-inositol 4,5-bisphosphate (1-18:1, 2-16:1) transport, nucleus-cytoplasm
   1-phosphatidyl-1D-myo-inositol 4,5-bisphosphate (1-18:1, 2-16:1) [nucleus] <-> 1-phosphatidyl-1D-myo-inositol 4,5-bisphosphate (1-18:1, 2-16:1) [cytoplasm]

32. 1-phosphatidyl-1D-myo-inositol 4,5-bisphosphate (1-16:0, 2-18:1) transport, nucleus-cytoplasm
   1-phosphatidyl-1D-myo-inositol 4,5-bisphosphate (1-16:0, 2-18:1) [nucleus] <-> 1-phosphatidyl-1D-myo-inositol 4,5-bisphosphate (1-16:0, 2-18:1) [cytoplasm]

33. 1-phosphatidyl-1D-myo-inositol 4,5-bisphosphate (1-16:1, 2-18:1) transport, nucleus-cytoplasm
   1-phosphatidyl-1D-myo-inositol 4,5-bisphosphate (1-16:1, 2-18:1) [nucleus] <-> 1-phosphatidyl-1D-myo-inositol 4,5-bisphosphate (1-16:1, 2-18:1) [cytoplasm]

34. 1-phosphatidyl-1D-myo-inositol 4,5-bisphosphate (1-18:0, 2-18:1) transport, nucleus-cytoplasm
   1-phosphatidyl-1D-myo-inositol 4,5-bisphosphate (1-18:0, 2-18:1) [nucleus] <-> 1-phosphatidyl-1D-myo-inositol 4,5-bisphosphate (1-18:0, 2-18:1) [cytoplasm]

35. 1-phosphatidyl-1D-myo-inositol 4,5-bisphosphate (1-18:1, 2-18:1) transport, nucleus-cytoplasm
   1-phosphatidyl-1D-myo-inositol 4,5-bisphosphate (1-18:1, 2-18:1) [nucleus] <-> 1-phosphatidyl-1D-myo-inositol 4,5-bisphosphate (1-18:1, 2-18:1) [cytoplasm]

36. diglyceride (1-16:0, 2-16:1) transport, nucleus-cytoplasm
   diglyceride (1-16:0, 2-16:1) [nucleus] <-> diglyceride (1-16:0, 2-16:1) [cytoplasm]

37. diglyceride (1-16:1, 2-16:1) transport, nucleus-cytoplasm
   diglyceride (1-16:1, 2-16:1) [nucleus] <-> diglyceride (1-16:1, 2-16:1) [cytoplasm]

38. diglyceride (1-18:0, 2-16:1) transport, nucleus-cytoplasm
   diglyceride (1-18:0, 2-16:1) [nucleus] <-> diglyceride (1-18:0, 2-16:1) [cytoplasm]

39. diglyceride (1-18:1, 2-16:1) transport, nucleus-cytoplasm
   diglyceride (1-18:1, 2-16:1) [nucleus] <-> diglyceride (1-18:1, 2-16:1) [cytoplasm]

40. diglyceride (1-16:0, 2-18:1) transport, nucleus-cytoplasm
   diglyceride (1-16:0, 2-18:1) [nucleus] <-> diglyceride (1-16:0, 2-18:1) [cytoplasm]

41. diglyceride (1-16:1, 2-18:1) transport, nucleus-cytoplasm
   diglyceride (1-16:1, 2-18:1) [nucleus] <-> diglyceride (1-16:1, 2-18:1) [cytoplasm]

42. diglyceride (1-18:0, 2-18:1) transport, nucleus-cytoplasm
   diglyceride (1-18:0, 2-18:1) [nucleus] <-> diglyceride (1-18:0, 2-18:1) [cytoplasm]

43. diglyceride (1-18:1, 2-18:1) transport, nucleus-cytoplasm
   diglyceride (1-18:1, 2-18:1) [nucleus] <-> diglyceride (1-18:1, 2-18:1) [cytoplasm]

44. ADP-ribose transport
   ADP-ribose [cytoplasm] <-> ADP-ribose [nucleus]
   Note: added after Gapfilling (PR #185); unknown transporter

45. UDP transport
   UDP [cytoplasm] <-> UDP [nucleus]
   Note: added after Gapfilling (PR #185); unknown transporter

46. TRX1 disulphide transport
   TRX1 disulphide [cytoplasm] <-> TRX1 disulphide [nucleus]
   Note: added after Gapfilling (PR #185); seed:rxn13406; unknown transporter

47. (R)-acetoin transport
   (R)-acetoin [cytoplasm] + H+ [cytoplasm] <-> H+ [nucleus] + (R)-acetoin [nucleus]
   Note: added after Gapfilling (PR #185); unknown transporter

48. S-adenosyl-L-methionine transport
   S-adenosyl-L-methionine [cytoplasm] <-> S-adenosyl-L-methionine [nucleus]
   Note: added after Gapfilling (PR #185); seed:rxn09784;unknown transporter

49. polyphosphate transport, c-n
   H+ [cytoplasm] + polyphosphate [cytoplasm] <-> H+ [nucleus] + polyphosphate [nucleus]
   Note: Volatile esters and polyphosphate curation (PR #337)